One subsystem of SRR9220588.asm1 (Gibbons-Lab/2021_microbiome_course_data), a genome-scale metabolic model of an organism or community that the file does not name: 10 reactions and 8 genes.
The model file names no subsystems; reactions are grouped by the subsystem or pathway that their identifiers have in BiGG, VMH, KEGG or MetaCyc, so a group may be only a fragment of its pathway.

- H2O + Lactose-6-phosphate <-> D-Galactose 6-phosphate + Beta-D-Glucose in the cytosol. 6-phospho-beta-galactosidase, encoded by k141_45_55.
- ATP + Beta-D-Glucose -> ADP + Beta D glucose 6 phosphate + H+ in the cytosol. ATP D-glucose 6-phosphotransferase, encoded by k141_270_30.
- Arbutin 6-phosphate + H2O -> Beta D glucose 6 phosphate + Hydroquinone in the cytosol. Arbutin 6-phosphate glucohydrolase, encoded by k141_64_24.
- Acetate + ATP -> Acetyl adenylate + Diphosphate in the cytosol. Acetate CoA ligase AMP-forming, encoded by k141_52_112.
- Acetyl adenylate + CoA <-> Acetyl-CoA + AMP in the cytosol. Acetyl adenylate CoA ligase AMP-forming, encoded by k141_52_112.
- ATP + D-Glucose -> ADP + D-Glucose 6-phosphate + H+ in the cytosol. Hexokinase (D-glucose:ATP), encoded by k141_270_30.
- ATP + D-Fructose -> ADP + D-Fructose 6-phosphate + H+ in the cytosol. Hexokinase (D-fructose:ATP), encoded by k141_203_24.
- ATP + Deamino-NAD+ + Ammonium -> AMP + NAD+ + Diphosphate + H+ in the cytosol. NAD synthase (nh3), encoded by k141_52_48.
- ATP + D-Ribose -> ADP + Alpha-D-Ribose 5-phosphate + H+ in the cytosol. Ribokinase reversible, encoded by k141_75_6.
- ATP + D-Tagatose 6-phosphate -> ADP + D-Tagatose 1,6-biphosphate + H+ in the cytosol. Tagatose-6-phosphate kinase, encoded by k141_203_22.

Subsystem: Carbohydrate Metabolism